KBase model GCF_000973725.1: Reactions with no subsystem (part 1 of 2)
Organism: Pontibacter korlensis
226 reactions and 215 genes.

1. palmitoyl-lipoteichoic acid synthesis (n=24), linked, glucose substituted, EC 2.4.1.52
   24 UDP-glucose + Palmitoyllipoteichoic acid (n=24), linked, unsubstituted ⇌ 24 UDP + Palmitoyllipoteichoic acid (n=24), linked, glucose substituted  (cytosol)
   Genes: PKOR_RS16570

2. FACOAL160(ISO), EC 6.2.1.3
   ATP + CoA + fa6 → PPi + AMP + fa6coa  (cytosol)
   Genes: PKOR_RS14375 and PKOR_RS04370 and PKOR_RS19545

3. isohexadecanoyl-1-acylglycerol-3-phosphate O-acyltransferase, EC 2.3.1.51
   fa6coa + 1-isohexadecanoyl-sn-glycerol 3-phosphate → CoA + H+ + 1,2-diisohexadecanoyl-sn-glycerol 3-phosphate  (cytosol)
   Genes: PKOR_RS10005

4. isohexadecanoyl-phosphatidate cytidylyltransferase, EC 2.7.7.41
   CTP + 1,2-diisohexadecanoyl-sn-glycerol 3-phosphate ⇌ PPi + H+ + CDP-1,2-diisohexadecanoylglycerol  (cytosol)
   Genes: PKOR_RS06940

5. isohexadecanoyl-CDPdiacylglycerol-serine O-phosphatidyltransferase, EC 2.7.8.8
   L-Serine + CDP-1,2-diisohexadecanoylglycerol → CMP + 2 H+ + Diisohexadecanoylphosphatidylserine  (cytosol)
   Genes: PKOR_RS03995

6. isohexadecanoyl-phosphatidylserine decarboxylase, EC 4.1.1.65
   2 H+ + Diisohexadecanoylphosphatidylserine ⇌ CO2 + Diisohexadecanoylphosphatidylethanolamine  (cytosol)
   Genes: PKOR_RS06950

7. isohexadecanoyl-CDPdiacylglycerol:sn-glycerol-3-phosphate 3-phosphatidyltransferase, EC 2.7.8.5
   Glycerol-3-phosphate + CDP-1,2-diisohexadecanoylglycerol ⇌ CMP + Diisohexadecanoylphosphatidylglycerophosphate  (cytosol)
   Genes: PKOR_RS22640 and PKOR_RS15475 and PKOR_RS15480 and PKOR_RS22725

8. isohexadecanoyl-Phosphatidylglycerophosphate phosphohydrolase, EC 3.1.3.27
   H2O + Diisohexadecanoylphosphatidylglycerophosphate → Phosphate + H+ + Diisohexadecanoylphosphatidylglycerol  (cytosol)
   Genes: PKOR_RS15465

9. isohexadecanoyl-Diacylglycerol kinase, EC 2.7.1.107
   ATP + 1,2-Diisohexadecanoyl-sn-glycerol ⇌ ADP + 1,2-diisohexadecanoyl-sn-glycerol 3-phosphate  (cytosol)
   Genes: PKOR_RS06270

10. isohexadecanoyl-glycerol-3-phosphate O-acyltransferase, EC 2.3.1.15
   Glycerol-3-phosphate + fa6coa → CoA + 1-isohexadecanoyl-sn-glycerol 3-phosphate  (cytosol)
   Genes: PKOR_RS14715 and PKOR_RS04185

11. 14-methyl-pentadecanoyl-ACP:[acyl-carrier-protein] transferase, EC 2.3.1.0
   CoA + 2 H+ + 14-methyl-pentadecanoyl-ACP ⇌ fa6coa + ACP  (cytosol)
   Genes: PKOR_RS22020

12. [Acyl-carrier-protein] acetyltransferase
   CoA + Myristoyl-ACP ⇌ Myristoyl-CoA + ACP  (cytosol)
   Genes: PKOR_RS22020

13. myristoyl-glycerol-3-phosphate O-acyltransferase, EC 2.3.1.15
   Glycerol-3-phosphate + Myristoyl-CoA → CoA + 1-tetradecanoyl-sn-glycerol 3-phosphate  (cytosol)
   Genes: PKOR_RS14715 and PKOR_RS04185

14. myristoyl-1-acylglycerol-3-phosphate O-acyltransferase, EC 2.3.1.51
   H+ + Myristoyl-CoA + 1-tetradecanoyl-sn-glycerol 3-phosphate → CoA + 1,2-ditetradecanoyl-sn-glycerol 3-phosphate  (cytosol)
   Genes: PKOR_RS10005

15. stearyl-ACP:[acyl-carrier-protein] transferase, EC 2.3.1.3
   CoA + H+ + Octodecanoyl-ACP ⇌ strcoa + ACP  (cytosol)
   Genes: PKOR_RS22020

16. stearoyl-1-acylglycerol-3-phosphate O-acyltransferase, EC 2.3.1.51
   H+ + strcoa + 1-octadecanoyl-sn-glycerol 3-phosphate → CoA + 1,2-dioctadecanoyl-sn-glycerol 3-phosphate  (cytosol)
   Genes: PKOR_RS10005

17. 13-methyl-tetra-decanoyl-ACP:[acyl-carrier-protein] transferase, EC 2.3.1.0
   CoA + 2 H+ + 13-methyl-tetra-decanoyl-ACP ⇌ fa3coa + ACP  (cytosol)
   Genes: PKOR_RS22020

18. isopentadecanoyl-glycerol-3-phosphate O-acyltransferase, EC 2.3.1.15
   Glycerol-3-phosphate + fa3coa → CoA + 1-isopentadecanoyl-sn-glycerol 3-phosphate  (cytosol)
   Genes: PKOR_RS14715 and PKOR_RS04185

19. isopentadecanoyl-1-acylglycerol-3-phosphate O-acyltransferase, EC 2.3.1.51
   fa3coa + 1-isopentadecanoyl-sn-glycerol 3-phosphate → CoA + H+ + 1,2-diisopentadecanoyl-sn-glycerol 3-phosphate  (cytosol)
   Genes: PKOR_RS10005

20. isopentadecanoyl-Diacylglycerol kinase, EC 2.7.1.107
   ATP + 1,2-Diisopentadecanoyl-sn-glycerol ⇌ ADP + 1,2-diisopentadecanoyl-sn-glycerol 3-phosphate  (cytosol)
   Genes: PKOR_RS06270

21. isopentadecanoyl-phosphatidate cytidylyltransferase, EC 2.7.7.41
   CTP + 1,2-diisopentadecanoyl-sn-glycerol 3-phosphate ⇌ PPi + H+ + CDP-1,2-diisopentadecanoylglycerol  (cytosol)
   Genes: PKOR_RS06940

22. isopentadecanoyl-CDPdiacylglycerol:sn-glycerol-3-phosphate 3-phosphatidyltransferase, EC 2.7.8.5
   Glycerol-3-phosphate + CDP-1,2-diisopentadecanoylglycerol ⇌ CMP + Diisopentadecanoylphosphatidylglycerophosphate  (cytosol)
   Genes: PKOR_RS22640 and PKOR_RS15475 and PKOR_RS15480 and PKOR_RS22725

23. isopentadecanoyl-Phosphatidylglycerophosphate phosphohydrolase, EC 3.1.3.27
   H2O + Diisopentadecanoylphosphatidylglycerophosphate → Phosphate + H+ + Diisopentadecanoylphosphatidylglycerol  (cytosol)
   Genes: PKOR_RS15465

24. isopentadecanoyl-CDPdiacylglycerol-serine O-phosphatidyltransferase, EC 2.7.8.8
   L-Serine + CDP-1,2-diisopentadecanoylglycerol → CMP + 2 H+ + Diisopentadecanoylphosphatidylserine  (cytosol)
   Genes: PKOR_RS03995

25. isopentadecanoyl-phosphatidylserine decarboxylase, EC 4.1.1.65
   2 H+ + Diisopentadecanoylphosphatidylserine ⇌ CO2 + Diisopentadecanoylphosphatidylethanolamine  (cytosol)
   Genes: PKOR_RS06950

26. 2-methylbutanoyl-CoA:[acyl-carrier-protein] transferase, EC 2.3.1.0
   2-Methylbutyryl-CoA + ACP ⇌ CoA + H+ + 2-methylbutyryl-ACP  (cytosol)
   Genes: PKOR_RS22020

27. 4-methyl-3-oxo-hexanoyl-ACP:malonyl-[acyl-carrier-protein] C-acyltransferase (decarboxylating), EC 2.3.1.0
   Malonyl-acyl-carrierprotein- + 2-methylbutyryl-ACP → CO2 + ACP + 4-methyl-3-oxo-hexanoyl-ACP  (cytosol)
   Genes: PKOR_RS16460 and PKOR_RS12765 and PKOR_RS14710 and PKOR_RS10545

28. 2-methylpropionyl-CoA:[acyl-carrier-protein] transferase, EC 2.3.1.0
   Isobutyryl-CoA + ACP ⇌ CoA + H+ + isobutyryl-ACP  (cytosol)
   Genes: PKOR_RS22020

29. 2-methylpropionyl-ACP:malonyl-[acyl-carrier-protein] C-acyltransferase (decarboxylating), EC 2.3.1.0
   Malonyl-acyl-carrierprotein- + isobutyryl-ACP → CO2 + ACP + 4-methyl-3-oxo-pentanoyl-ACP  (cytosol)
   Genes: PKOR_RS16460 and PKOR_RS12765 and PKOR_RS14710 and PKOR_RS10545

30. 14-methyl-hexa-decanoyl-ACP:[acyl-carrier-protein] transferase, EC 2.3.1.0
   CoA + 2 H+ + 14-methyl-hexa-decanoyl-ACP ⇌ fa12coa + ACP  (cytosol)
   Genes: PKOR_RS22020

31. anteisoheptadecanoyl-1-acylglycerol-3-phosphate O-acyltransferase, EC 2.3.1.51
   fa12coa + 1-anteisoheptadecanoyl-sn-glycerol 3-phosphate → CoA + H+ + 1,2-dianteisoheptadecanoyl-sn-glycerol 3-phosphate  (cytosol)
   Genes: PKOR_RS10005

32. anteisoheptadecanoyl-Diacylglycerol kinase, EC 2.7.1.107
   ATP + 1,2-Dianteisoheptadecanoyl-sn-glycerol ⇌ ADP + 1,2-dianteisoheptadecanoyl-sn-glycerol 3-phosphate  (cytosol)
   Genes: PKOR_RS06270

33. anteisoheptadecanoyl-phosphatidate cytidylyltransferase, EC 2.7.7.41
   CTP + 1,2-dianteisoheptadecanoyl-sn-glycerol 3-phosphate ⇌ PPi + H+ + CDP-1,2-dianteisoheptadecanoylglycerol  (cytosol)
   Genes: PKOR_RS06940

34. anteisoheptadecanoyl-CDPdiacylglycerol-serine O-phosphatidyltransferase, EC 2.7.8.8
   L-Serine + CDP-1,2-dianteisoheptadecanoylglycerol → CMP + 2 H+ + Dianteisoheptadecanoylphosphatidylserine  (cytosol)
   Genes: PKOR_RS03995

35. anteisoheptadecanoyl-phosphatidylserine decarboxylase, EC 4.1.1.65
   2 H+ + Dianteisoheptadecanoylphosphatidylserine ⇌ CO2 + Dianteisoheptadecanoylphosphatidylethanolamine  (cytosol)
   Genes: PKOR_RS06950

36. GramNegativeBiomass auto biomass
   35.5403 H2O + 40.1102 ATP + 0.00309647 NAD + 0.00309647 NADP + 0.00309647 CoA + 0.00309647 FAD + 0.00309647 Pyridoxal phosphate + 0.00309647 S-Adenosyl-L-methionine + 0.219088 L-Glutamate + 0.00309647 Heme + 0.00309647 Mn2+ + 0.50987 Glycine + 0.00309647 Zn2+ + 0.427934 L-Alanine + 0.135407 GTP + 0.285438 L-Lysine + 0.200831 L-Aspartate + 0.00309647 GSH + 0.00309647 Sulfate + 0.246697 L-Arginine + 0.0841036 CTP + 0.219088 L-Glutamine + 0.179456 L-Serine + 0.00309647 TPP + 0.00309647 Cu2+ + 0.127801 L-Methionine + 0.0908319 UTP + 0.00309647 Ca2+ + 0.0472019 L-Tryptophan + 0.154519 L-Phenylalanine + 0.120677 L-Tyrosine + 0.0761465 L-Cysteine + 0.00309647 Tetrahydrofolate + 0.00309647 Cl- + 0.375389 L-Leucine + 0.0168863 dATP + 0.00309647 Putrescine + 0.0792636 L-Histidine + 0.184355 L-Proline + 0.200831 L-Asparagine + 0.00309647 Co2+ + 0.352233 L-Valine + 0.211073 L-Threonine + 0.00309647 Calomide + 0.00309647 10-Formyltetrahydrofolate + 0.00309647 K+ + 0.00309647 Riboflavin + 0.015156 dGTP + 0.00309647 Mg + 0.00309647 Spermidine + 0.241799 L-Isoleucine + 0.00309647 5-Methyltetrahydrofolate + 0.015156 dCTP + 0.0168863 TTP + 0.00309647 Siroheme + 0.0250106 Bactoprenyl diphosphate + 0.00309647 Fe2+ + 0.00309647 fe3 + 0.00309647 ACP + 0.00309647 2-Demethylmenaquinone 8 + 0.0250106 core oligosaccharide lipid A + 0.00309647 Menaquinone 8 + 0.010648 phosphatidylethanolamine dioctadecanoyl + 0.010648 Phosphatidylglycerol dioctadecanoyl + 0.00309647 Ubiquinone-8 + 0.0250106 Peptidoglycan polymer (n subunits) + 0.010648 Diisoheptadecanoylphosphatidylethanolamine + 0.010648 Dianteisoheptadecanoylphosphatidylethanolamine + 0.010648 Diisoheptadecanoylphosphatidylglycerol + 0.010648 Dianteisoheptadecanoylphosphatidylglycerol + 0.010648 Stearoylcardiolipin (B. subtilis) + 0.010648 Isoheptadecanoylcardiolipin (B. subtilis) + 0.010648 Anteisoheptadecanoylcardiolipin (B. subtilis) + Protein biosynthesis + DNA replication + RNA transcription → 40 ADP + 39.9969 Phosphate + 0.484603 PPi + 40 H+ + 0.00309647 Dimethylbenzimidazole + 0.00309647 Cobinamide + Biomass + 0.00309647 apo-ACP + 0.0250106 Peptidoglycan polymer (n-1 subunits)  (cytosol)

37. Peptidoglycan subunit synthesis
   Undecaprenyl-diphospho-N-acetylmuramoyl--N-acetylglucosamine-L-ala-D-glu-meso-2-6-diaminopimeloyl-D-ala-D-ala + Peptidoglycan polymer (n-1 subunits) ⇌ Bactoprenyl diphosphate + Peptidoglycan polymer (n subunits)  (cytosol)
   Genes: PKOR_RS20910 and PKOR_RS09695 and PKOR_RS05475 and PKOR_RS10875

38. anteisoheptadecanoyl-CDPdiacylglycerol:sn-glycerol-3-phosphate 3-phosphatidyltransferase, EC 2.7.8.5
   Glycerol-3-phosphate + CDP-1,2-dianteisoheptadecanoylglycerol ⇌ CMP + Dianteisoheptadecanoylphosphatidylglycerophosphate  (cytosol)
   Genes: PKOR_RS22640 and PKOR_RS15475 and PKOR_RS15480 and PKOR_RS22725

39. anteisoheptadecanoyl-Phosphatidylglycerophosphate phosphohydrolase, EC 3.1.3.27
   H2O + Dianteisoheptadecanoylphosphatidylglycerophosphate → Phosphate + H+ + Dianteisoheptadecanoylphosphatidylglycerol  (cytosol)
   Genes: PKOR_RS15465

40. anteisoheptadecanoyl-cardiolipin synthase
   2 Dianteisoheptadecanoylphosphatidylglycerol → Glycerol + Anteisoheptadecanoylcardiolipin (B. subtilis)  (cytosol)

41. anteisoheptadecanoyl-glycerol-3-phosphate O-acyltransferase, EC 2.3.1.15
   Glycerol-3-phosphate + fa12coa → CoA + 1-anteisoheptadecanoyl-sn-glycerol 3-phosphate  (cytosol)
   Genes: PKOR_RS14715 and PKOR_RS04185

42. 12-methyl-tetra-decanoyl-ACP:[acyl-carrier-protein] transferase, EC 2.3.1.0
   CoA + 2 H+ + 12-methyl-tetra-decanoyl-ACP ⇌ fa4coa + ACP  (cytosol)
   Genes: PKOR_RS22020

43. anteisopentadecanoyl-glycerol-3-phosphate O-acyltransferase, EC 2.3.1.15
   Glycerol-3-phosphate + fa4coa → CoA + 1-anteisopentadecanoyl-sn-glycerol 3-phosphate  (cytosol)
   Genes: PKOR_RS14715 and PKOR_RS04185

44. anteisopentadecanoyl-1-acylglycerol-3-phosphate O-acyltransferase, EC 2.3.1.51
   fa4coa + 1-anteisopentadecanoyl-sn-glycerol 3-phosphate → CoA + H+ + 1,2-dianteisopentadecanoyl-sn-glycerol 3-phosphate  (cytosol)
   Genes: PKOR_RS10005

45. anteisopentadecanoyl-phosphatidate cytidylyltransferase, EC 2.7.7.41
   CTP + 1,2-dianteisopentadecanoyl-sn-glycerol 3-phosphate ⇌ PPi + H+ + CDP-1,2-dianteisopentadecanoylglycerol  (cytosol)
   Genes: PKOR_RS06940

46. anteisopentadecanoyl-CDPdiacylglycerol-serine O-phosphatidyltransferase, EC 2.7.8.8
   L-Serine + CDP-1,2-dianteisopentadecanoylglycerol → CMP + 2 H+ + Dianteisopentadecanoylphosphatidylserine  (cytosol)
   Genes: PKOR_RS03995

47. anteisopentadecanoyl-phosphatidylserine decarboxylase, EC 4.1.1.65
   2 H+ + Dianteisopentadecanoylphosphatidylserine ⇌ CO2 + Dianteisopentadecanoylphosphatidylethanolamine  (cytosol)
   Genes: PKOR_RS06950

48. anteisopentadecanoyl-CDPdiacylglycerol:sn-glycerol-3-phosphate 3-phosphatidyltransferase, EC 2.7.8.5
   Glycerol-3-phosphate + CDP-1,2-dianteisopentadecanoylglycerol ⇌ CMP + Dianteisopentadecanoylphosphatidylglycerophosphate  (cytosol)
   Genes: PKOR_RS22640 and PKOR_RS15475 and PKOR_RS15480 and PKOR_RS22725

49. anteisopentadecanoyl-Phosphatidylglycerophosphate phosphohydrolase, EC 3.1.3.27
   H2O + Dianteisopentadecanoylphosphatidylglycerophosphate → Phosphate + H+ + Dianteisopentadecanoylphosphatidylglycerol  (cytosol)
   Genes: PKOR_RS15465

50. anteisopentadecanoyl-Diacylglycerol kinase, EC 2.7.1.107
   ATP + 1,2-Dianteisopentadecanoyl-sn-glycerol ⇌ ADP + 1,2-dianteisopentadecanoyl-sn-glycerol 3-phosphate  (cytosol)
   Genes: PKOR_RS06270

51. 12-methyl-tridecanoyl-ACP:[acyl-carrier-protein] transferase, EC 2.3.1.0
   CoA + 2 H+ + 12-methyl-tridecanoyl-ACP ⇌ fa1coa + ACP  (cytosol)
   Genes: PKOR_RS22020

52. isotetradecanoyl-1-acylglycerol-3-phosphate O-acyltransferase, EC 2.3.1.51
   fa1coa + 1-isotetradecanoyl-sn-glycerol 3-phosphate → CoA + H+ + 1,2-diisotetradecanoyl-sn-glycerol 3-phosphate  (cytosol)
   Genes: PKOR_RS10005

53. isotetradecanoyl-phosphatidate cytidylyltransferase, EC 2.7.7.41
   CTP + 1,2-diisotetradecanoyl-sn-glycerol 3-phosphate ⇌ PPi + H+ + CDP-1,2-diisotetradecanoylglycerol  (cytosol)
   Genes: PKOR_RS06940

54. isotetradecanoyl-CDPdiacylglycerol-serine O-phosphatidyltransferase, EC 2.7.8.8
   L-Serine + CDP-1,2-diisotetradecanoylglycerol → CMP + 2 H+ + Diisotetradecanoylphosphatidylserine  (cytosol)
   Genes: PKOR_RS03995

55. isotetradecanoyl-phosphatidylserine decarboxylase, EC 4.1.1.65
   2 H+ + Diisotetradecanoylphosphatidylserine ⇌ CO2 + Diisotetradecanoylphosphatidylethanolamine  (cytosol)
   Genes: PKOR_RS06950

56. isotetradecanoyl-CDPdiacylglycerol:sn-glycerol-3-phosphate 3-phosphatidyltransferase, EC 2.7.8.5
   Glycerol-3-phosphate + CDP-1,2-diisotetradecanoylglycerol ⇌ CMP + Diisotetradecanoylphosphatidylglycerophosphate  (cytosol)
   Genes: PKOR_RS22640 and PKOR_RS15475 and PKOR_RS15480 and PKOR_RS22725

57. isotetradecanoyl-Phosphatidylglycerophosphate phosphohydrolase, EC 3.1.3.27
   H2O + Diisotetradecanoylphosphatidylglycerophosphate → Phosphate + H+ + Diisotetradecanoylphosphatidylglycerol  (cytosol)
   Genes: PKOR_RS15465

58. isotetradecanoyl-Diacylglycerol kinase, EC 2.7.1.107
   ATP + 1,2-Diisotetradecanoyl-sn-glycerol ⇌ ADP + 1,2-diisotetradecanoyl-sn-glycerol 3-phosphate  (cytosol)
   Genes: PKOR_RS06270

59. isotetradecanoyl-glycerol-3-phosphate O-acyltransferase, EC 2.3.1.15
   Glycerol-3-phosphate + fa1coa → CoA + 1-isotetradecanoyl-sn-glycerol 3-phosphate  (cytosol)
   Genes: PKOR_RS14715 and PKOR_RS04185

60. 15-methyl-hexa-decanoyl-ACP:[acyl-carrier-protein] transferase, EC 2.3.1.0
   CoA + 2 H+ + 15-methyl-hexa-decanoyl-ACP ⇌ fa11coa + ACP  (cytosol)
   Genes: PKOR_RS22020

61. isoheptadecanoyl-glycerol-3-phosphate O-acyltransferase, EC 2.3.1.15
   Glycerol-3-phosphate + fa11coa → CoA + 1-isoheptadecanoyl-sn-glycerol 3-phosphate  (cytosol)
   Genes: PKOR_RS14715 and PKOR_RS04185

62. isoheptadecanoyl-1-acylglycerol-3-phosphate O-acyltransferase, EC 2.3.1.51
   fa11coa + 1-isoheptadecanoyl-sn-glycerol 3-phosphate → CoA + H+ + 1,2-diisoheptadecanoyl-sn-glycerol 3-phosphate  (cytosol)
   Genes: PKOR_RS10005

63. isoheptadecanoyl-Diacylglycerol kinase, EC 2.7.1.107
   ATP + 1,2-Diisoheptadecanoyl-sn-glycerol ⇌ ADP + 1,2-diisoheptadecanoyl-sn-glycerol 3-phosphate  (cytosol)
   Genes: PKOR_RS06270

64. isoheptadecanoyl-phosphatidate cytidylyltransferase, EC 2.7.7.41
   CTP + 1,2-diisoheptadecanoyl-sn-glycerol 3-phosphate ⇌ PPi + H+ + CDP-1,2-diisoheptadecanoylglycerol  (cytosol)
   Genes: PKOR_RS06940

65. isoheptadecanoyl-CDPdiacylglycerol-serine O-phosphatidyltransferase, EC 2.7.8.8
   L-Serine + CDP-1,2-diisoheptadecanoylglycerol → CMP + 2 H+ + Diisoheptadecanoylphosphatidylserine  (cytosol)
   Genes: PKOR_RS03995

66. isoheptadecanoyl-phosphatidylserine decarboxylase, EC 4.1.1.65
   2 H+ + Diisoheptadecanoylphosphatidylserine ⇌ CO2 + Diisoheptadecanoylphosphatidylethanolamine  (cytosol)
   Genes: PKOR_RS06950

67. isoheptadecanoyl-CDPdiacylglycerol:sn-glycerol-3-phosphate 3-phosphatidyltransferase, EC 2.7.8.5
   Glycerol-3-phosphate + CDP-1,2-diisoheptadecanoylglycerol ⇌ CMP + Diisoheptadecanoylphosphatidylglycerophosphate  (cytosol)
   Genes: PKOR_RS22640 and PKOR_RS15475 and PKOR_RS15480 and PKOR_RS22725

68. isoheptadecanoyl-Phosphatidylglycerophosphate phosphohydrolase, EC 3.1.3.27
   H2O + Diisoheptadecanoylphosphatidylglycerophosphate → Phosphate + H+ + Diisoheptadecanoylphosphatidylglycerol  (cytosol)
   Genes: PKOR_RS15465

69. isoheptadecanoyl-cardiolipin synthase
   2 Diisoheptadecanoylphosphatidylglycerol → Glycerol + Isoheptadecanoylcardiolipin (B. subtilis)  (cytosol)

70. 3-methylbutanoyl-CoA:[acyl-carrier-protein] transferase, EC 2.3.1.0
   Isovaleryl-CoA + ACP ⇌ CoA + H+ + isovaleryl-ACP  (cytosol)
   Genes: PKOR_RS22020

71. 3-methylbutanoyl-ACP:malonyl-[acyl-carrier-protein] C-acyltransferase (decarboxylating), EC 2.3.1.0
   Malonyl-acyl-carrierprotein- + isovaleryl-ACP → CO2 + ACP + 5-methyl-3-oxo-hexanoyl-ACP  (cytosol)
   Genes: PKOR_RS16460 and PKOR_RS12765 and PKOR_RS14710 and PKOR_RS10545

72. 5-methyl-3-oxo-hexanoyl-ACP:NADP+ oxidoreductase, EC 1.1.1.0
   NADPH + H+ + 5-methyl-3-oxo-hexanoyl-ACP ⇌ NADP + 5-methyl-3-hydroxy-hexanoyl-ACP  (cytosol)
   Genes: PKOR_RS07075 and PKOR_RS00155 and PKOR_RS18160 and PKOR_RS12500 and PKOR_RS15680 and PKOR_RS08825 and PKOR_RS02520 and PKOR_RS18590 and PKOR_RS22845 and PKOR_RS14635 and PKOR_RS06145 and PKOR_RS13190 and PKOR_RS02895

73. 5-methyl-3-hydroxy-hexanoyl-ACP hydro-lyase, EC 4.2.1.0
   5-methyl-3-hydroxy-hexanoyl-ACP → H2O + 5-methyl-trans-hex-2-enoyl-ACP  (cytosol)

74. 5-methyl-trans-hex-2-enoyl-ACP:NAD+ oxidoreductase (A-specific), EC 1.3.1.0
   NADH + H+ + 5-methyl-trans-hex-2-enoyl-ACP → NAD + 5-methyl-hexanoyl-ACP  (cytosol)
   Genes: PKOR_RS02170

75. 5-methyl-hexanoyl-ACP:malonyl-[acyl-carrier-protein] C-acyltransferase (decarboxylating), EC 2.3.1.0
   Malonyl-acyl-carrierprotein- + 5-methyl-hexanoyl-ACP → CO2 + ACP + 7-methyl-3-oxo-octanoyl-ACP  (cytosol)
   Genes: PKOR_RS16460 and PKOR_RS12765 and PKOR_RS14710 and PKOR_RS10545

76. 7-methyl-3-oxo-octanoyl-ACP:NADP+ oxidoreductase, EC 1.1.1.0
   NADPH + H+ + 7-methyl-3-oxo-octanoyl-ACP ⇌ NADP + 7-methyl-3-hydroxy-octanoyl-ACP  (cytosol)
   Genes: PKOR_RS07075 and PKOR_RS00155 and PKOR_RS18160 and PKOR_RS12500 and PKOR_RS15680 and PKOR_RS08825 and PKOR_RS02520 and PKOR_RS18590 and PKOR_RS22845 and PKOR_RS14635 and PKOR_RS06145 and PKOR_RS13190 and PKOR_RS02895

77. 7-methyl-3-hydroxy-octanoyl-ACP hydro-lyase, EC 4.2.1.0
   7-methyl-3-hydroxy-octanoyl-ACP → H2O + 7-methyl-trans-oct-2-enoyl-ACP  (cytosol)

78. 7-methyl-trans-oct-2-enoyl-ACP:NAD+ oxidoreductase (A-specific), EC 1.3.1.0
   NADH + H+ + 7-methyl-trans-oct-2-enoyl-ACP → NAD + 7-methyl-octanoyl-ACP  (cytosol)
   Genes: PKOR_RS02170

79. 7-methyl-octanoyl-ACP:malonyl-[acyl-carrier-protein] C-acyltransferase (decarboxylating), EC 2.3.1.0
   Malonyl-acyl-carrierprotein- + 7-methyl-octanoyl-ACP → CO2 + ACP + 9-methyl-3-oxo-decanoyl-ACP  (cytosol)
   Genes: PKOR_RS16460 and PKOR_RS12765 and PKOR_RS14710 and PKOR_RS10545

80. 9-methyl-3-oxo-decanoyl-ACP:NADP+ oxidoreductase, EC 1.1.1.0
   NADPH + H+ + 9-methyl-3-oxo-decanoyl-ACP ⇌ NADP + 9-methyl-3-hydroxy-decanoyl-ACP  (cytosol)
   Genes: PKOR_RS07075 and PKOR_RS00155 and PKOR_RS18160 and PKOR_RS12500 and PKOR_RS15680 and PKOR_RS08825 and PKOR_RS02520 and PKOR_RS18590 and PKOR_RS22845 and PKOR_RS14635 and PKOR_RS06145 and PKOR_RS13190 and PKOR_RS02895

81. 9-methyl-3-hydroxy-decanoyl-ACP hydro-lyase, EC 4.2.1.0
   9-methyl-3-hydroxy-decanoyl-ACP → H2O + 9-methyl-trans-dec-2-enoyl-ACP  (cytosol)

82. 9-methyl-trans-dec-2-enoyl-ACP:NAD+ oxidoreductase (A-specific), EC 1.3.1.0
   NADH + H+ + 9-methyl-trans-dec-2-enoyl-ACP → NAD + 9-methyl-decanoyl-ACP  (cytosol)
   Genes: PKOR_RS02170

83. 9-methyl-decanoyl-ACP:malonyl-[acyl-carrier-protein] C-acyltransferase (decarboxylating), EC 2.3.1.0
   Malonyl-acyl-carrierprotein- + 9-methyl-decanoyl-ACP → CO2 + ACP + 11-methyl-3-oxo-dodecanoyl-ACP  (cytosol)
   Genes: PKOR_RS16460 and PKOR_RS12765 and PKOR_RS14710 and PKOR_RS10545

84. 11-methyl-3-oxo-dodecanoyl-ACP:NADP+ oxidoreductase, EC 1.1.1.0
   NADPH + H+ + 11-methyl-3-oxo-dodecanoyl-ACP ⇌ NADP + 11-methyl-3-hydroxy-dodecanoyl-ACP  (cytosol)
   Genes: PKOR_RS07075 and PKOR_RS00155 and PKOR_RS18160 and PKOR_RS12500 and PKOR_RS15680 and PKOR_RS02520 and PKOR_RS08825 and PKOR_RS18590 and PKOR_RS22845 and PKOR_RS14635 and PKOR_RS06145 and PKOR_RS13190 and PKOR_RS02895

85. 11-methyl-3-hydroxy-dodecanoyl-ACP hydro-lyase, EC 4.2.1.0
   11-methyl-3-hydroxy-dodecanoyl-ACP → H2O + 11-methyl-trans-dodec-2-enoyl-ACP  (cytosol)

86. 11-methyl-trans-dodec-2-enoyl-ACP:NAD+ oxidoreductase (A-specific), EC 1.3.1.0
   NADH + H+ + 11-methyl-trans-dodec-2-enoyl-ACP → NAD + 11-methyl-dodecanoyl-ACP  (cytosol)
   Genes: PKOR_RS02170

87. 11-methyl-dodecanoyl-ACP:malonyl-[acyl-carrier-protein] C-acyltransferase (decarboxylating), EC 2.3.1.0
   Malonyl-acyl-carrierprotein- + 11-methyl-dodecanoyl-ACP → CO2 + ACP + 13-methyl-3-oxo-tetra-decanoyl-ACP  (cytosol)
   Genes: PKOR_RS16460 and PKOR_RS12765 and PKOR_RS14710 and PKOR_RS10545

88. 13-methyl-3-oxo-tetra-decanoyl-ACP:NADP+ oxidoreductase, EC 1.1.1.0
   NADPH + H+ + 13-methyl-3-oxo-tetra-decanoyl-ACP ⇌ NADP + 13-methyl-3-hydroxy-tetra-decanoyl-ACP  (cytosol)
   Genes: PKOR_RS07075 and PKOR_RS00155 and PKOR_RS18160 and PKOR_RS12500 and PKOR_RS15680 and PKOR_RS08825 and PKOR_RS02520 and PKOR_RS18590 and PKOR_RS22845 and PKOR_RS14635 and PKOR_RS06145 and PKOR_RS13190 and PKOR_RS02895

89. 13-methyl-3-hydroxy-tetra-decanoyl-ACP hydro-lyase, EC 4.2.1.0
   13-methyl-3-hydroxy-tetra-decanoyl-ACP → H2O + 13-methyl-trans-tetra-dec-2-enoyl-ACP  (cytosol)

90. 13-methyl-trans-tetra-dec-2-enoyl-ACP:NAD+ oxidoreductase (A-specific), EC 1.3.1.0
   NADH + H+ + 13-methyl-trans-tetra-dec-2-enoyl-ACP → NAD + 13-methyl-tetra-decanoyl-ACP  (cytosol)
   Genes: PKOR_RS02170

91. 13-methyl-tetra-decanoyl-ACP:malonyl-[acyl-carrier-protein] C-acyltransferase (decarboxylating), EC 2.3.1.0
   Malonyl-acyl-carrierprotein- + 13-methyl-tetra-decanoyl-ACP → CO2 + ACP + 15-methyl-3-oxo-hexa-decanoyl-ACP  (cytosol)
   Genes: PKOR_RS16460 and PKOR_RS12765 and PKOR_RS14710 and PKOR_RS10545

92. 15-methyl-3-oxo-hexa-decanoyl-ACP:NADP+ oxidoreductase, EC 1.1.1.0
   NADPH + H+ + 15-methyl-3-oxo-hexa-decanoyl-ACP ⇌ NADP + 15-methyl-3-hydroxy-hexa-decanoyl-ACP  (cytosol)
   Genes: PKOR_RS07075 and PKOR_RS00155 and PKOR_RS18160 and PKOR_RS12500 and PKOR_RS15680 and PKOR_RS02520 and PKOR_RS08825 and PKOR_RS18590 and PKOR_RS22845 and PKOR_RS14635 and PKOR_RS06145 and PKOR_RS13190 and PKOR_RS02895

93. 15-methyl-3-hydroxy-hexa-decanoyl-ACP hydro-lyase, EC 4.2.1.0
   15-methyl-3-hydroxy-hexa-decanoyl-ACP → H2O + 15-methyl-trans-hexa-dec-2-enoyl-ACP  (cytosol)

94. 15-methyl-trans-hexa-dec-2-enoyl-ACP:NAD+ oxidoreductase (A-specific), EC 1.3.1.0
   NADH + H+ + 15-methyl-trans-hexa-dec-2-enoyl-ACP → NAD + 15-methyl-hexa-decanoyl-ACP  (cytosol)
   Genes: PKOR_RS02170

95. 4-methyl-3-oxo-pentanoyl-ACP:NADP+ oxidoreductase, EC 1.1.1.0
   NADPH + H+ + 4-methyl-3-oxo-pentanoyl-ACP ⇌ NADP + 4-methyl-3-hydroxy-pentanoyl-ACP  (cytosol)
   Genes: PKOR_RS07075 and PKOR_RS00155 and PKOR_RS18160 and PKOR_RS12500 and PKOR_RS15680 and PKOR_RS02520 and PKOR_RS08825 and PKOR_RS18590 and PKOR_RS22845 and PKOR_RS14635 and PKOR_RS06145 and PKOR_RS13190 and PKOR_RS02895

96. 4-methyl-3-oxo-hexanoyl-ACP:NADP+ oxidoreductase, EC 1.1.1.0
   NADPH + H+ + 4-methyl-3-oxo-hexanoyl-ACP ⇌ NADP + 4-methyl-3-hydroxy-hexanoyl-ACP  (cytosol)
   Genes: PKOR_RS07075 and PKOR_RS00155 and PKOR_RS18160 and PKOR_RS12500 and PKOR_RS15680 and PKOR_RS08825 and PKOR_RS02520 and PKOR_RS18590 and PKOR_RS22845 and PKOR_RS14635 and PKOR_RS06145 and PKOR_RS13190 and PKOR_RS02895

97. 4-methyl-3-hydroxy-hexanoyl-ACP hydro-lyase, EC 4.2.1.0
   4-methyl-3-hydroxy-hexanoyl-ACP → H2O + 4-methyl-trans-hex-2-enoyl-ACP  (cytosol)

98. 4-methyl-trans-hex-2-enoyl-ACP:NAD+ oxidoreductase (A-specific), EC 1.3.1.0
   NADH + H+ + 4-methyl-trans-hex-2-enoyl-ACP → NAD + 4-methyl-hexanoyl-ACP  (cytosol)
   Genes: PKOR_RS02170

99. 4-methyl-hexanoyl-ACP:malonyl-[acyl-carrier-protein] C-acyltransferase (decarboxylating), EC 2.3.1.0
   Malonyl-acyl-carrierprotein- + 4-methyl-hexanoyl-ACP → CO2 + ACP + 6-methyl-3-oxo-octanoyl-ACP  (cytosol)
   Genes: PKOR_RS16460 and PKOR_RS12765 and PKOR_RS14710 and PKOR_RS10545

100. 6-methyl-3-oxo-octanoyl-ACP:NADP+ oxidoreductase, EC 1.1.1.0
   NADPH + H+ + 6-methyl-3-oxo-octanoyl-ACP ⇌ NADP + 6-methyl-3-hydroxy-octanoyl-ACP  (cytosol)
   Genes: PKOR_RS07075 and PKOR_RS00155 and PKOR_RS18160 and PKOR_RS12500 and PKOR_RS15680 and PKOR_RS08825 and PKOR_RS02520 and PKOR_RS18590 and PKOR_RS22845 and PKOR_RS14635 and PKOR_RS06145 and PKOR_RS13190 and PKOR_RS02895

101. 6-methyl-3-hydroxy-octanoyl-ACP hydro-lyase, EC 4.2.1.0
   6-methyl-3-hydroxy-octanoyl-ACP → H2O + 6-methyl-trans-oct-2-enoyl-ACP  (cytosol)

102. 6-methyl-trans-oct-2-enoyl-ACP:NAD+ oxidoreductase (A-specific), EC 1.3.1.0
   NADH + H+ + 6-methyl-trans-oct-2-enoyl-ACP → NAD + 6-methyl-octanoyl-ACP  (cytosol)
   Genes: PKOR_RS02170

103. 6-methyl-octanoyl-ACP:malonyl-[acyl-carrier-protein] C-acyltransferase (decarboxylating), EC 2.3.1.0
   Malonyl-acyl-carrierprotein- + 6-methyl-octanoyl-ACP → CO2 + ACP + 8-methyl-3-oxo-decanoyl-ACP  (cytosol)
   Genes: PKOR_RS16460 and PKOR_RS12765 and PKOR_RS14710 and PKOR_RS10545

104. 8-methyl-3-oxo-decanoyl-ACP:NADP+ oxidoreductase, EC 1.1.1.0
   NADPH + H+ + 8-methyl-3-oxo-decanoyl-ACP ⇌ NADP + 8-methyl-3-hydroxy-decanoyl-ACP  (cytosol)
   Genes: PKOR_RS07075 and PKOR_RS00155 and PKOR_RS18160 and PKOR_RS12500 and PKOR_RS15680 and PKOR_RS02520 and PKOR_RS08825 and PKOR_RS18590 and PKOR_RS22845 and PKOR_RS14635 and PKOR_RS06145 and PKOR_RS13190 and PKOR_RS02895

105. 8-methyl-3-hydroxy-decanoyl-ACP hydro-lyase, EC 4.2.1.0
   8-methyl-3-hydroxy-decanoyl-ACP → H2O + 8-methyl-trans-dec-2-enoyl-ACP  (cytosol)

106. 8-methyl-trans-dec-2-enoyl-ACP:NAD+ oxidoreductase (A-specific), EC 1.3.1.0
   NADH + H+ + 8-methyl-trans-dec-2-enoyl-ACP → NAD + 8-methyl-decanoyl-ACP  (cytosol)
   Genes: PKOR_RS02170

107. 8-methyl-decanoyl-ACP:malonyl-[acyl-carrier-protein] C-acyltransferase (decarboxylating), EC 2.3.1.0
   Malonyl-acyl-carrierprotein- + 8-methyl-decanoyl-ACP → CO2 + ACP + 10-methyl-3-oxo-dodecanoyl-ACP  (cytosol)
   Genes: PKOR_RS16460 and PKOR_RS12765 and PKOR_RS14710 and PKOR_RS10545

108. 10-methyl-3-oxo-dodecanoyl-ACP:NADP+ oxidoreductase, EC 1.1.1.0
   NADPH + H+ + 10-methyl-3-oxo-dodecanoyl-ACP ⇌ NADP + 10-methyl-3-hydroxy-dodecanoyl-ACP  (cytosol)
   Genes: PKOR_RS07075 and PKOR_RS00155 and PKOR_RS18160 and PKOR_RS12500 and PKOR_RS15680 and PKOR_RS02520 and PKOR_RS08825 and PKOR_RS18590 and PKOR_RS22845 and PKOR_RS14635 and PKOR_RS06145 and PKOR_RS13190 and PKOR_RS02895

109. 10-methyl-3-hydroxy-dodecanoyl-ACP hydro-lyase, EC 4.2.1.0
   10-methyl-3-hydroxy-dodecanoyl-ACP → H2O + 10-methyl-trans-dodec-2-enoyl-ACP  (cytosol)

110. 10-methyl-trans-dodec-2-enoyl-ACP:NAD+ oxidoreductase (A-specific), EC 1.3.1.0
   NADH + H+ + 10-methyl-trans-dodec-2-enoyl-ACP → NAD + 10-methyl-dodecanoyl-ACP  (cytosol)
   Genes: PKOR_RS02170

111. 10-methyl-dodecanoyl-ACP:malonyl-[acyl-carrier-protein] C-acyltransferase (decarboxylating), EC 2.3.1.0
   Malonyl-acyl-carrierprotein- + 10-methyl-dodecanoyl-ACP → CO2 + ACP + 12-methyl-3-oxo-tetra-decanoyl-ACP  (cytosol)
   Genes: PKOR_RS16460 and PKOR_RS12765 and PKOR_RS14710 and PKOR_RS10545